A KEGG organism pathway
Organism: Enterobacter hormaechei subsp. steigerwaltii (Prokaryotes > Bacteria > Enterobacteria > Enterobacter)
The steps and any description are KEGG's general ones. This genome's genes are matched to them by orthology.

Reaction sequence 1 (genes listed for only part of it)
Step 1: Sulfur-carrier protein => Adenylyl-[sulfur-carrier protein]. Sulfur-carrier protein + ATP <=> Adenylyl-[sulfur-carrier protein] + Diphosphate (R07459, EC 2.7.7.73). Catalysed by sulfur carrier protein ThiS adenylyltransferase: LI62_01720.
Step 2: Adenylyl-[sulfur-carrier protein] => Thiocarboxy-[sulfur-carrier protein]. [Enzyme]-S-sulfanylcysteine + Adenylyl-[sulfur-carrier protein] + Reduced acceptor <=> AMP + Thiocarboxy-[sulfur-carrier protein] + [Enzyme]-cysteine + Acceptor (R07461, EC 2.8.1.4). Catalysed by tRNA uracil 4-sulfurtransferase: LI62_05295.
Step 3: New starting compound: L-Tyrosine => Iminoglycine. L-Tyrosine + S-Adenosyl-L-methionine + Reduced acceptor <=> Iminoglycine + 4-Cresol + 5'-Deoxyadenosine + L-Methionine + Acceptor (R10246, EC 4.1.99.19). Catalysed by 2-iminoacetate synthase: thiH (LI62_01705).
Step 4: 1-Deoxy-D-xylulose 5-phosphate + Iminoglycine + Thiocarboxy-[sulfur-carrier protein] => 2-[(2R,5Z)-2-Carboxy-4-methylthiazol-5(2H)-ylidene]ethyl phosphate. 1-Deoxy-D-xylulose 5-phosphate + Iminoglycine + Thiocarboxy-[sulfur-carrier protein] <=> 2-[(2R,5Z)-2-Carboxy-4-methylthiazol-5(2H)-ylidene]ethyl phosphate + Sulfur-carrier protein + 2 H2O (R10247, EC 2.8.1.10). Catalysed by thiazole synthase: LI62_01710.
Step 5: 2-[(2R,5Z)-2-Carboxy-4-methylthiazol-5(2H)-ylidene]ethyl phosphate => 2-(2-Carboxy-4-methylthiazol-5-yl)ethyl phosphate. Reaction R09977. No gene is listed for this step.
Step 6: New starting compound: Aminoimidazole ribotide => 4-Amino-2-methyl-5-(phosphooxymethyl)pyrimidine. Aminoimidazole ribotide + S-Adenosyl-L-methionine <=> 4-Amino-2-methyl-5-(phosphooxymethyl)pyrimidine + 5'-Deoxyadenosine + L-Methionine + Formate + CO (R03472, EC 4.1.99.17). Catalysed by phosphomethylpyrimidine synthase: LI62_01730.
Step 7: 4-Amino-2-methyl-5-(phosphooxymethyl)pyrimidine => 4-Amino-5-hydroxymethyl-2-methylpyrimidine diphosphate. ATP + 4-Amino-2-methyl-5-(phosphooxymethyl)pyrimidine <=> ADP + 4-Amino-5-hydroxymethyl-2-methylpyrimidine diphosphate (R04509, EC 2.7.4.7). Catalysed by hydroxymethylpyrimidine/phosphomethylpyrimidine kinase: LI62_16165.
Step 8: 4-Amino-5-hydroxymethyl-2-methylpyrimidine diphosphate + 2-(2-Carboxy-4-methylthiazol-5-yl)ethyl phosphate => Thiamin monophosphate. 4-Amino-5-hydroxymethyl-2-methylpyrimidine diphosphate + 2-(2-Carboxy-4-methylthiazol-5-yl)ethyl phosphate <=> Thiamin monophosphate + Diphosphate + CO2 (R10712, EC 2.5.1.3). Catalysed by thiamine-phosphate pyrophosphorylase: LI62_01725.
Step 9: Thiamin monophosphate => Thiamin diphosphate. ATP + Thiamin monophosphate <=> ADP + Thiamin diphosphate (R00617, EC 2.7.4.16). Catalysed by thiamine-monophosphate kinase: LI62_05270.

Reaction sequence 2
Step 1: 5-(2-Hydroxyethyl)-4-methylthiazole => 4-Methyl-5-(2-phosphooxyethyl)thiazole. ATP + 5-(2-Hydroxyethyl)-4-methylthiazole <=> ADP + 4-Methyl-5-(2-phosphooxyethyl)thiazole (R04448, EC 2.7.1.50). Catalysed by hydroxyethylthiazole kinase: LI62_16170.
Step 2: New starting compound: 4-Amino-5-hydroxymethyl-2-methylpyrimidine => 4-Amino-2-methyl-5-(phosphooxymethyl)pyrimidine. ATP + 4-Amino-5-hydroxymethyl-2-methylpyrimidine <=> ADP + 4-Amino-2-methyl-5-(phosphooxymethyl)pyrimidine (R03471, EC 2.7.1.49). Catalysed by hydroxymethylpyrimidine/phosphomethylpyrimidine kinase: LI62_16165.
Step 3: 4-Amino-2-methyl-5-(phosphooxymethyl)pyrimidine => 4-Amino-5-hydroxymethyl-2-methylpyrimidine diphosphate. Reaction R04509 (LI62_16165), as in step 7 of reaction sequence 1.
Step 4: 4-Amino-5-hydroxymethyl-2-methylpyrimidine diphosphate + 4-Methyl-5-(2-phosphooxyethyl)thiazole => Thiamin monophosphate. 4-Amino-5-hydroxymethyl-2-methylpyrimidine diphosphate + 4-Methyl-5-(2-phosphooxyethyl)thiazole <=> Diphosphate + Thiamin monophosphate (R03223, EC 2.5.1.3). Catalysed by thiamine-phosphate pyrophosphorylase: LI62_01725.

Further reactions
  Thiamin monophosphate => Thiamine. Thiamin monophosphate + H2O <=> Thiamine + Orthophosphate (R02135, EC 3.1.3.100). Catalysed by ribosome biogenesis GTPase / thiamine phosphate phosphatase: LI62_02505.
  Thiamin diphosphate => Thiamin monophosphate. Thiamin diphosphate + H2O <=> Thiamin monophosphate + Orthophosphate (R00615, EC 3.6.1.-). Catalysed by ribosome biogenesis GTPase / thiamine phosphate phosphatase: LI62_02505.
  Thiamin diphosphate => Thiamin triphosphate. Thiamin diphosphate + ADP <=> Thiamin triphosphate + AMP (R11319, EC 2.7.4.3). Catalysed by adenylate kinase: adk (LI62_05675).
  Thiamine => Thiamin monophosphate. ATP + Thiamine <=> ADP + Thiamin monophosphate (R02134, EC 2.7.1.89). Catalysed by thiamine kinase: thiK (LI62_09120).
  D-Glyceraldehyde 3-phosphate + Pyruvate => 1-Deoxy-D-xylulose 5-phosphate. Pyruvate + D-Glyceraldehyde 3-phosphate <=> 1-Deoxy-D-xylulose 5-phosphate + CO2 (R05636, EC 2.2.1.7). Catalysed by 1-deoxy-D-xylulose-5-phosphate synthase: LI62_05280.
  [Enzyme]-cysteine + L-Cysteine => [Enzyme]-S-sulfanylcysteine. [Enzyme]-cysteine + L-Cysteine <=> [Enzyme]-S-sulfanylcysteine + L-Alanine (R07460, EC 2.8.1.7). Catalysed by cysteine desulfurase: LI62_18060.

Name of this pathway: Thiamine metabolism - Enterobacter hormaechei subsp. steigerwaltii
KEGG pathway ecly00730
Class: Metabolism > Metabolism of cofactors and vitamins

Modules complete in this genome
  Thiamine biosynthesis, prokaryotes, AIR (+ DXP/tyrosine) => TMP/TPP (M00127)
  Thiamine salvage pathway, HMP/HET => TMP (M00899)
